Metabolic pathways - Bacillus safensis (part 3 of 7)
KEGG pathway bsaf01100
Organism: Bacillus safensis (Prokaryotes > Bacteria > Bacilli > Bacillus)
Derived from the reference map by orthology, which does not show that the pathway is active here.

NAD biosynthesis, aspartate => quinolinate => NAD (module M00115, complete in this genome)
1) L-Aspartate <=> Iminoaspartate. L-Aspartate + Oxygen <=> Iminoaspartate + Hydrogen peroxide (R00481, EC 1.4.3.16). Catalysed by L-aspartate oxidase: BSL056_13300.
2) Iminoaspartate <=> Quinolinate. Quinolinate + 2 H2O + Orthophosphate <=> Iminoaspartate + Glycerone phosphate (R04292, EC 2.5.1.72). Catalysed by quinolinate synthase: BSL056_13290.
3) Quinolinate <=> Nicotinate D-ribonucleotide. Nicotinate D-ribonucleotide + Diphosphate + CO2 <=> Quinolinate + 5-Phospho-alpha-D-ribose 1-diphosphate (R03348, EC 2.4.2.19). Catalysed by nicotinate-nucleotide pyrophosphorylase (carboxylating): BSL056_13295.
4) Nicotinate D-ribonucleotide <=> Deamino-NAD+. ATP + Nicotinate D-ribonucleotide <=> Diphosphate + Deamino-NAD+ (R03005, EC 2.7.7.18). Catalysed by nicotinate-nucleotide adenylyltransferase: BSL056_12680.
5) Deamino-NAD+ <=> NAD+. ATP + Deamino-NAD+ + Ammonia <=> AMP + Diphosphate + NAD+ (R00189, EC 6.3.1.5). Catalysed by NAD+ synthase: BSL056_01740.

Pantothenate biosynthesis, valine/L-aspartate => pantothenate (module M00119, complete in this genome)
1) L-Valine <=> 3-Methyl-2-oxobutanoic acid. Reaction R01214 (BSL056_13800, BSL056_19090), as in step 5 of module M00019.
2) 3-Methyl-2-oxobutanoic acid <=> 2-Dehydropantoate. 5,10-Methylenetetrahydrofolate + 3-Methyl-2-oxobutanoic acid + H2O <=> Tetrahydrofolate + 2-Dehydropantoate (R01226, EC 2.1.2.11). Catalysed by 3-methyl-2-oxobutanoate hydroxymethyltransferase: BSL056_11055.
3) 2-Dehydropantoate <=> (R)-Pantoate. (R)-Pantoate + NADP+ <=> 2-Dehydropantoate + NADPH + H+ (R02472, EC 1.1.1.169). Catalysed by 2-dehydropantoate 2-reductase: BSL056_07310.
4) New starting compound: L-Aspartate <=> beta-Alanine. L-Aspartate <=> beta-Alanine + CO2 (R00489, EC 4.1.1.11). Catalysed by aspartate 1-decarboxylase: BSL056_11045.
5) (R)-Pantoate + beta-Alanine <=> Pantothenate. ATP + (R)-Pantoate + beta-Alanine <=> AMP + Diphosphate + Pantothenate (R02473, EC 6.3.2.1). Catalysed by pantoate--beta-alanine ligase: BSL056_11050.

Coenzyme A biosynthesis, pantothenate => CoA (module M00120, complete in this genome)
1) Pantothenate <=> D-4'-Phosphopantothenate. ATP + Pantothenate <=> ADP + D-4'-Phosphopantothenate (R03018, EC 2.7.1.33). Catalysed by type I pantothenate kinase: BSL056_11715; type III pantothenate kinase: BSL056_00435.
2) D-4'-Phosphopantothenate <=> (R)-4'-Phosphopantothenoyl-L-cysteine. CTP + D-4'-Phosphopantothenate + L-Cysteine <=> CMP + Diphosphate + (R)-4'-Phosphopantothenoyl-L-cysteine (R04231, EC 6.3.2.5). Catalysed by phosphopantothenoylcysteine decarboxylase / phosphopantothenate---cysteine ligase: BSL056_07640.
3) (R)-4'-Phosphopantothenoyl-L-cysteine <=> Pantetheine 4'-phosphate. (R)-4'-Phosphopantothenoyl-L-cysteine <=> Pantetheine 4'-phosphate + CO2 (R03269, EC 4.1.1.36). Catalysed by phosphopantothenoylcysteine decarboxylase / phosphopantothenate---cysteine ligase: BSL056_07640.
4) Pantetheine 4'-phosphate <=> Dephospho-CoA. ATP + Pantetheine 4'-phosphate <=> Diphosphate + Dephospho-CoA (R03035, EC 2.7.7.3). Catalysed by pantetheine-phosphate adenylyltransferase: BSL056_07260.
5) Dephospho-CoA <=> CoA. ATP + Dephospho-CoA <=> ADP + CoA (R00130, EC 2.7.1.24). Catalysed by dephospho-CoA kinase: BSL056_14450.

Galacturonate degradation, bacteria, galacturonate => pyruvate + glyceraldehyde-3P (module M00631, complete in this genome)
1) D-Galacturonate <=> D-Tagaturonate (R01983, EC 5.3.1.12). Catalysed by glucuronate isomerase: BSL056_02025, BSL056_16730.
2) D-Tagaturonate <=> D-Altronate. D-Altronate + NAD+ <=> D-Tagaturonate + NADH + H+ (R02555, EC 1.1.1.58). Catalysed by tagaturonate reductase: BSL056_16720.
3) D-Altronate <=> 2-Dehydro-3-deoxy-D-gluconate. D-Altronate <=> 2-Dehydro-3-deoxy-D-gluconate + H2O (R01540, EC 4.2.1.7). Catalysed by altronate hydrolase: BSL056_16715.
4) 2-Dehydro-3-deoxy-D-gluconate <=> 2-Dehydro-3-deoxy-6-phospho-D-gluconate. ATP + 2-Dehydro-3-deoxy-D-gluconate <=> ADP + 2-Dehydro-3-deoxy-6-phospho-D-gluconate (R01541, EC 2.7.1.45). Catalysed by 2-dehydro-3-deoxygluconokinase: BSL056_17930.
5) 2-Dehydro-3-deoxy-6-phospho-D-gluconate <=> Pyruvate + D-Glyceraldehyde 3-phosphate. 2-Dehydro-3-deoxy-6-phospho-D-gluconate <=> D-Glyceraldehyde 3-phosphate + Pyruvate (R05605, EC 4.1.2.14). Catalysed by 2-dehydro-3-deoxyphosphogluconate aldolase / (4S)-4-hydroxy-2-oxoglutarate aldolase: BSL056_17925.

Molybdenum cofactor biosynthesis, GTP => molybdenum cofactor (module M00880, complete in this genome)
1) GTP <=> (8S)-3',8-Cyclo-7,8-dihydroguanosine 5'-triphosphate. GTP + S-Adenosyl-L-methionine + Reduced acceptor <=> (8S)-3',8-Cyclo-7,8-dihydroguanosine 5'-triphosphate + 5'-Deoxyadenosine + L-Methionine + Acceptor (R09394, EC 4.1.99.22). Catalysed by GTP 3',8-cyclase: BSL056_18230.
2) (8S)-3',8-Cyclo-7,8-dihydroguanosine 5'-triphosphate <=> Precursor Z. (8S)-3',8-Cyclo-7,8-dihydroguanosine 5'-triphosphate + H2O <=> Precursor Z + Diphosphate (R11372, EC 4.6.1.17). Catalysed by cyclic pyranopterin monophosphate synthase: BSL056_02915.
3) Precursor Z <=> Molybdopterin. Precursor Z + 2 Thiocarboxy-[sulfur-carrier protein] <=> Molybdopterin + 2 Sulfur-carrier protein (R09395, EC 2.8.1.12). Catalysed by molybdopterin synthase catalytic subunit: BSL056_06905.
4) Molybdopterin <=> Adenylated molybdopterin. ATP + Molybdopterin <=> Diphosphate + Adenylated molybdopterin (R09726, EC 2.7.7.75). Catalysed by molybdopterin adenylyltransferase: BSL056_14600.
5) Adenylated molybdopterin <=> Molybdoenzyme molybdenum cofactor. Adenylated molybdopterin + Molybdate <=> Molybdoenzyme molybdenum cofactor + AMP + H2O (R09735, EC 2.10.1.1). Catalysed by molybdopterin molybdotransferase: BSL056_06895.

Methylcitrate cycle (module M00982, complete in this genome)
1) Oxaloacetate + Propanoyl-CoA <=> 2-Methylcitrate. Reaction R00931. No gene is listed for this step.
2) 2-Methylcitrate <=> 2-Methyl-trans-aconitate. Reaction R11263. No gene is listed for this step.
3) 2-Methyl-trans-aconitate <=> (Z)-But-2-ene-1,2,3-tricarboxylate. Reaction R11264. No gene is listed for this step.
  Alternative to steps 2-3: 2-Methylcitrate <=> (Z)-But-2-ene-1,2,3-tricarboxylate. 2-Methylcitrate <=> (Z)-But-2-ene-1,2,3-tricarboxylate + H2O (R04424, EC 4.2.1.79). Catalysed by 2-methylcitrate dehydratase: BSL056_10405.
4) (Z)-But-2-ene-1,2,3-tricarboxylate <=> (2S,3R)-3-Hydroxybutane-1,2,3-tricarboxylate. Reaction R04425. No gene is listed for this step.
5) (2S,3R)-3-Hydroxybutane-1,2,3-tricarboxylate <=> Succinate. (2S,3R)-3-Hydroxybutane-1,2,3-tricarboxylate <=> Pyruvate + Succinate (R00409, EC 4.1.3.30). Catalysed by methylisocitrate lyase: BSL056_10400.
6) Succinate <=> Fumarate. Reaction R02164 (BSL056_14225, BSL056_14220, BSL056_14230), as in step 8 of module M00009.
7) Fumarate <=> (S)-Malate. Reaction R01082 (BSL056_16585), as in step 9 of module M00009.
8) (S)-Malate <=> Oxaloacetate. Reaction R00342 (BSL056_14480), as in step 10 of module M00009.

Adenine ribonucleotide biosynthesis, IMP => ADP,ATP (module M00049, complete in this genome)
1) IMP <=> N6-(1,2-Dicarboxyethyl)-AMP. GTP + IMP + L-Aspartate <=> GDP + Orthophosphate + N6-(1,2-Dicarboxyethyl)-AMP (R01135, EC 6.3.4.4). Catalysed by adenylosuccinate synthase: BSL056_20040.
2) N6-(1,2-Dicarboxyethyl)-AMP <=> AMP. N6-(1,2-Dicarboxyethyl)-AMP <=> Fumarate + AMP (R01083, EC 4.3.2.2). Catalysed by adenylosuccinate lyase: BSL056_03165.
3) AMP <=> ADP. ATP + AMP <=> 2 ADP (R00127, EC 2.7.4.3). Catalysed by adenylate kinase: BSL056_00845.
4) ADP <=> ATP. ATP + NDP <=> ADP + Nucleoside triphosphate (R00331, EC 2.7.4.6). Catalysed by nucleoside-diphosphate kinase: BSL056_11205.

Polyamine biosynthesis, arginine => agmatine => putrescine => spermidine (module M00133, complete in this genome)
1) L-Arginine <=> Agmatine. L-Arginine <=> Agmatine + CO2 (R00566, EC 4.1.1.19). Catalysed by arginine decarboxylase: BSL056_07070.
2) Agmatine <=> Putrescine. Agmatine + H2O <=> Putrescine + Urea (R01157, EC 3.5.3.11). Catalysed by agmatinase: BSL056_18545.
3) New starting compound: S-Adenosyl-L-methionine <=> S-Adenosylmethioninamine. Reaction R00178 (BSL056_14440), as in step 2 of module M00034.
4) S-Adenosylmethioninamine + Putrescine <=> Spermidine. Reaction R01920 (BSL056_18550), as in step 3 of module M00034.

C1-unit interconversion, prokaryotes (module M00140, complete in this genome)
1) Tetrahydrofolate <=> 5,10-Methylenetetrahydrofolate. 5,10-Methylenetetrahydrofolate + Glycine + H2O <=> Tetrahydrofolate + L-Serine (R00945, EC 2.1.2.1). Catalysed by glycine hydroxymethyltransferase: BSL056_18335.
2) 5,10-Methylenetetrahydrofolate <=> 5,10-Methenyltetrahydrofolate. 5,10-Methylenetetrahydrofolate + NADP+ <=> 5,10-Methenyltetrahydrofolate + NADPH (R01220, EC 1.5.1.5). Catalysed by methylenetetrahydrofolate dehydrogenase (NADP+) / methenyltetrahydrofolate cyclohydrolase: BSL056_12005.
3) 5,10-Methenyltetrahydrofolate <=> 10-Formyltetrahydrofolate. 5,10-Methenyltetrahydrofolate + H2O <=> 10-Formyltetrahydrofolate + H+ (R01655, EC 3.5.4.9). Catalysed by methylenetetrahydrofolate dehydrogenase (NADP+) / methenyltetrahydrofolate cyclohydrolase: BSL056_12005.
4) 10-Formyltetrahydrofolate <=> Tetrahydrofolate. Tetrahydrofolate + Formate + ATP <=> ADP + Orthophosphate + 10-Formyltetrahydrofolate (R00943, EC 6.3.4.3). Catalysed by formate--tetrahydrofolate ligase: BSL056_10810.

Formaldehyde assimilation, ribulose monophosphate pathway (module M00345, complete in this genome)
1) D-Ribulose 5-phosphate + Formaldehyde <=> D-arabino-Hex-3-ulose 6-phosphate (R05338, EC 4.1.2.43). Catalysed by 3-hexulose-6-phosphate synthase: BSL056_12835.
2) D-arabino-Hex-3-ulose 6-phosphate <=> D-Fructose 6-phosphate (R05339, EC 5.3.1.27). Catalysed by 6-phospho-3-hexuloisomerase: BSL056_12830.
3) D-Fructose 6-phosphate <=> D-Fructose 1,6-bisphosphate. Reaction R00756 (BSL056_14515), as in step 3 of module M00001.
4) D-Fructose 1,6-bisphosphate <=> D-Glyceraldehyde 3-phosphate. Reaction R01068 (BSL056_18435), as in step 4 of module M00001.

Assimilatory sulfate reduction, sulfate => H2S (module M00176, complete in this genome)
1) Sulfate <=> Adenylyl sulfate. ATP + Sulfate <=> Diphosphate + Adenylyl sulfate (R00529, EC 2.7.7.4). Catalysed by sulfate adenylyltransferase: BSL056_07585.
2) Adenylyl sulfate <=> 3'-Phosphoadenylyl sulfate. ATP + Adenylyl sulfate <=> ADP + 3'-Phosphoadenylyl sulfate (R00509, EC 2.7.1.25). Catalysed by adenylylsulfate kinase: BSL056_07590.
3) 3'-Phosphoadenylyl sulfate <=> Sulfite. Thioredoxin + 3'-Phosphoadenylyl sulfate <=> Thioredoxin disulfide + Sulfite + Adenosine 3',5'-bisphosphate (R02021, EC 1.8.4.8). Catalysed by phosphoadenosine phosphosulfate reductase: BSL056_07575.
4) Sulfite <=> Hydrogen sulfide. Hydrogen sulfide + 3 NADP+ + 3 H2O <=> Sulfite + 3 NADPH + 3 H+ (R00858, EC 1.8.1.2). Catalysed by sulfite reductase (NADPH) flavoprotein alpha-component: BSL056_10040; sulfite reductase (NADPH) hemoprotein beta-component: BSL056_10045.

Betaine biosynthesis, choline => betaine (module M00555, complete in this genome)
1) Choline <=> Betaine aldehyde. Choline + NAD+ <=> Betaine aldehyde + NADH + H+ (R08557, EC 1.1.1.1). Catalysed by choline dehydrogenase: BSL056_15495. Alternatively: Choline + NADP+ <=> Betaine aldehyde + NADPH + H+ (R08558, EC 1.1.1.1). Catalysed by choline dehydrogenase: BSL056_15495.
2) Betaine aldehyde <=> Betaine. Betaine aldehyde + NAD+ + H2O <=> Betaine + NADH + 2 H+ (R02565, EC 1.2.1.8). Catalysed by betaine-aldehyde dehydrogenase: BSL056_15500. Alternatively: Betaine aldehyde + NADP+ + H2O <=> Betaine + NADPH + 2 H+ (R02566, EC 1.2.1.8). Catalysed by betaine-aldehyde dehydrogenase: BSL056_15500.

Glycine cleavage system (module M00621, complete in this genome)
1) Glycine + Lipoylprotein <=> [Protein]-S8-aminomethyldihydrolipoyllysine + CO2 (R03425, EC 1.4.4.2). Catalysed by glycine cleavage system P protein (glycine dehydrogenase) subunit 1: BSL056_12130; glycine cleavage system P protein (glycine dehydrogenase) subunit 2: BSL056_12125.
2) [Protein]-S8-aminomethyldihydrolipoyllysine + Tetrahydrofolate <=> Dihydrolipoylprotein + 5,10-Methylenetetrahydrofolate + Ammonia (R04125, EC 2.1.2.10). Catalysed by glycine cleavage system T protein (aminomethyltransferase): BSL056_12135.
3) Dihydrolipoylprotein <=> Lipoylprotein. Dihydrolipoylprotein + NAD+ <=> Lipoylprotein + NADH + H+ (R03815, EC 1.8.1.4). Catalysed by dihydrolipoyl dehydrogenase: BSL056_02580, BSL056_06040, BSL056_06210, BSL056_07050, BSL056_11915.
4) From the substrate of step 2: Glycine + Tetrahydrofolate <=> Ammonia + 5,10-Methylenetetrahydrofolate. Glycine + Tetrahydrofolate + NAD+ <=> 5,10-Methylenetetrahydrofolate + Ammonia + CO2 + NADH + H+ (R01221, EC 1.4.1.27). Catalysed by glycine cleavage system P protein (glycine dehydrogenase) subunit 1: BSL056_12130; glycine cleavage system P protein (glycine dehydrogenase) subunit 2: BSL056_12125; dihydrolipoyl dehydrogenase: BSL056_02580, BSL056_06040, BSL056_06210, BSL056_07050, BSL056_11915; glycine cleavage system T protein (aminomethyltransferase): BSL056_12135; glycine cleavage system H protein: BSL056_16495.

Leucine biosynthesis, 2-oxoisovalerate => 2-oxoisocaproate (module M00432, complete in this genome)
1) 3-Methyl-2-oxobutanoic acid + Acetyl-CoA <=> alpha-Isopropylmalate. alpha-Isopropylmalate + CoA <=> Acetyl-CoA + 3-Methyl-2-oxobutanoic acid + H2O (R01213, EC 2.3.3.13). Catalysed by 2-isopropylmalate synthase: BSL056_03060, BSL056_13780.
2) alpha-Isopropylmalate => (2R,3S)-3-Isopropylmalate. alpha-Isopropylmalate <=> 2-Isopropylmaleate + H2O (R03968, EC 4.2.1.33). Catalysed by 3-isopropylmalate/(R)-2-methylmalate dehydratase large subunit: BSL056_13770; 3-isopropylmalate/(R)-2-methylmalate dehydratase small subunit: BSL056_13765. Then: (2R,3S)-3-Isopropylmalate <=> 2-Isopropylmaleate + H2O (R04001, EC 4.2.1.33). Catalysed by 3-isopropylmalate/(R)-2-methylmalate dehydratase large subunit: BSL056_13770; 3-isopropylmalate/(R)-2-methylmalate dehydratase small subunit: BSL056_13765.
3) (2R,3S)-3-Isopropylmalate <=> 4-Methyl-2-oxopentanoate. (2R,3S)-3-Isopropylmalate + NAD+ <=> (2S)-2-Isopropyl-3-oxosuccinate + NADH + H+ (R04426, EC 1.1.1.85). Catalysed by 3-isopropylmalate dehydrogenase: BSL056_13775. Then: 4-Methyl-2-oxopentanoate + CO2 <=> (2S)-2-Isopropyl-3-oxosuccinate (R01652). Non-enzymatic.

Fatty acid biosynthesis, initiation (module M00082, complete in this genome)
1) Acetyl-CoA <=> Malonyl-CoA. ATP + Acetyl-CoA + HCO3- <=> ADP + Orthophosphate + Malonyl-CoA (R00742, EC 6.4.1.2). Catalysed by acetyl-CoA carboxylase, biotin carboxylase subunit: BSL056_10075, BSL056_12020; acetyl-CoA carboxylase carboxyl transferase subunit alpha: BSL056_05930, BSL056_14520; acetyl-CoA carboxylase carboxyl transferase subunit beta: BSL056_14525; acetyl-CoA carboxylase biotin carboxyl carrier protein: BSL056_10070, BSL056_12025.
2) Malonyl-CoA <=> Malonyl-[acyl-carrier protein]. Malonyl-CoA + Acyl-carrier protein <=> CoA + Malonyl-[acyl-carrier protein] (R01626, EC 2.3.1.39). Catalysed by [acyl-carrier-protein] S-malonyltransferase: BSL056_07740.
3) From the substrate of step 1: Acetyl-CoA <=> Acetyl-[acyl-carrier protein]. Reaction R01624. No gene is listed for this step.
4) Acetyl-[acyl-carrier protein] + Malonyl-[acyl-carrier protein] <=> Acetoacetyl-[acp]. Reaction R04355 (BSL056_01200, BSL056_05590), as in step 1 of module M00083.
  Alternative to steps 3-4: Acetyl-CoA + Malonyl-[acyl-carrier protein] <=> Acetoacetyl-[acp]. Acetyl-CoA + Malonyl-[acyl-carrier protein] <=> Acetoacetyl-[acp] + CoA + CO2 (R10707, EC 2.3.1.180). Catalysed by 3-oxoacyl-[acyl-carrier-protein] synthase III: BSL056_05585.

dTDP-L-Rha biosynthesis, Glc-1P => dTDP-L-Rha (module M00793, complete in this genome)
1) D-Glucose 1-phosphate <=> dTDP-glucose. dTTP + D-Glucose 1-phosphate <=> Diphosphate + dTDP-glucose (R02328, EC 2.7.7.24). Catalysed by glucose-1-phosphate thymidylyltransferase: BSL056_18755.
2) dTDP-glucose <=> dTDP-4-oxo-6-deoxy-D-glucose. dTDP-glucose <=> dTDP-4-oxo-6-deoxy-D-glucose + H2O (R06513, EC 4.2.1.46). Catalysed by dTDP-glucose 4,6-dehydratase: BSL056_18750.
3) dTDP-4-oxo-6-deoxy-D-glucose <=> dTDP-4-dehydro-beta-L-rhamnose (R06514, EC 5.1.3.13). Catalysed by dTDP-4-dehydrorhamnose 3,5-epimerase: BSL056_18740.
4) dTDP-4-dehydro-beta-L-rhamnose <=> dTDP-L-rhamnose. dTDP-L-rhamnose + NADP+ <=> dTDP-4-dehydro-beta-L-rhamnose + NADPH + H+ (R02777, EC 1.1.1.133). Catalysed by dTDP-4-dehydrorhamnose reductase: BSL056_18745.

Proline metabolism (module M00972, complete in this genome)
1) L-Ornithine <=> L-Glutamate 5-semialdehyde. L-Ornithine + 2-Oxoglutarate <=> L-Glutamate 5-semialdehyde + L-Glutamate (R00667, EC 2.6.1.13). Catalysed by ornithine--oxo-acid transaminase: BSL056_17080.
2) L-Glutamate 5-semialdehyde <=> (S)-1-Pyrroline-5-carboxylate. L-Glutamate 5-semialdehyde <=> (S)-1-Pyrroline-5-carboxylate + H2O (R03314). Non-enzymatic.
3) (S)-1-Pyrroline-5-carboxylate <=> L-Proline. L-Proline + NAD+ <=> (S)-1-Pyrroline-5-carboxylate + NADH + H+ (R01248, EC 1.5.1.2). Catalysed by pyrroline-5-carboxylate reductase: BSL056_10285, BSL056_11735. Alternatively: L-Proline + NADP+ <=> (S)-1-Pyrroline-5-carboxylate + NADPH + H+ (R01251, EC 1.5.1.2). Catalysed by pyrroline-5-carboxylate reductase: BSL056_10285, BSL056_11735.
4) L-Proline <=> (S)-1-Pyrroline-5-carboxylate. L-Proline + Quinone <=> (S)-1-Pyrroline-5-carboxylate + Hydroquinone (R01253, EC 1.5.5.2). Catalysed by proline dehydrogenase: BSL056_01825.

Thiamine salvage pathway, HMP/HET => TMP (module M00899, complete in this genome)
1) 5-(2-Hydroxyethyl)-4-methylthiazole <=> 4-Methyl-5-(2-phosphooxyethyl)thiazole. ATP + 5-(2-Hydroxyethyl)-4-methylthiazole <=> ADP + 4-Methyl-5-(2-phosphooxyethyl)thiazole (R04448, EC 2.7.1.50). Catalysed by hydroxyethylthiazole kinase: BSL056_19015.
2) New starting compound: 4-Amino-5-hydroxymethyl-2-methylpyrimidine <=> 4-Amino-2-methyl-5-(phosphooxymethyl)pyrimidine. ATP + 4-Amino-5-hydroxymethyl-2-methylpyrimidine <=> ADP + 4-Amino-2-methyl-5-(phosphooxymethyl)pyrimidine (R03471, EC 2.7.1.49). Catalysed by hydroxymethylpyrimidine/phosphomethylpyrimidine kinase: BSL056_05780.
3) 4-Amino-2-methyl-5-(phosphooxymethyl)pyrimidine <=> 4-Amino-5-hydroxymethyl-2-methylpyrimidine diphosphate. Reaction R04509 (BSL056_05780), as in step 7 of module M00895.
4) 4-Amino-5-hydroxymethyl-2-methylpyrimidine diphosphate + 4-Methyl-5-(2-phosphooxyethyl)thiazole <=> Thiamin monophosphate. 4-Amino-5-hydroxymethyl-2-methylpyrimidine diphosphate + 4-Methyl-5-(2-phosphooxyethyl)thiazole <=> Diphosphate + Thiamin monophosphate (R03223, EC 2.5.1.3). Catalysed by thiamine-phosphate pyrophosphorylase: BSL056_19010.

Serine biosynthesis, glycerate-3P => serine (module M00020, complete in this genome)
1) 3-Phospho-D-glycerate <=> 3-Phosphonooxypyruvate. 3-Phospho-D-glycerate + NAD+ <=> 3-Phosphonooxypyruvate + NADH + H+ (R01513, EC 1.1.1.95). Catalysed by D-3-phosphoglycerate dehydrogenase / 2-oxoglutarate reductase: BSL056_11390.
2) 3-Phosphonooxypyruvate <=> O-Phospho-L-serine. O-Phospho-L-serine + 2-Oxoglutarate <=> 3-Phosphonooxypyruvate + L-Glutamate (R04173, EC 2.6.1.52). Catalysed by phosphoserine aminotransferase: BSL056_05030.
3) O-Phospho-L-serine <=> L-Serine. O-Phospho-L-serine + H2O <=> L-Serine + Orthophosphate (R00582, EC 3.1.3.3). Catalysed by phosphoserine phosphatase: BSL056_14395.

C10-C20 isoprenoid biosynthesis, bacteria (module M00364, complete in this genome)
1) Dimethylallyl diphosphate + Isopentenyl diphosphate <=> Geranyl diphosphate. Dimethylallyl diphosphate + Isopentenyl diphosphate <=> Diphosphate + Geranyl diphosphate (R01658, EC 2.5.1.1). Catalysed by geranylgeranyl diphosphate synthase, type II: BSL056_11990.
2) Geranyl diphosphate + Isopentenyl diphosphate <=> trans,trans-Farnesyl diphosphate. Geranyl diphosphate + Isopentenyl diphosphate <=> Diphosphate + trans,trans-Farnesyl diphosphate (R02003, EC 2.5.1.10). Catalysed by geranylgeranyl diphosphate synthase, type II: BSL056_11990.
3) trans,trans-Farnesyl diphosphate + Isopentenyl diphosphate <=> Geranylgeranyl diphosphate. trans,trans-Farnesyl diphosphate + Isopentenyl diphosphate <=> Diphosphate + Geranylgeranyl diphosphate (R02061, EC 2.5.1.29). Catalysed by geranylgeranyl diphosphate synthase, type II: BSL056_11990.

Proline biosynthesis, glutamate => proline (module M00015, complete in this genome)
1) L-Glutamate <=> L-Glutamyl 5-phosphate. ATP + L-Glutamate <=> ADP + L-Glutamyl 5-phosphate (R00239, EC 2.7.2.11). Catalysed by glutamate 5-kinase: BSL056_06360, BSL056_10280.
2) L-Glutamyl 5-phosphate <=> L-Glutamate 5-semialdehyde. L-Glutamate 5-semialdehyde + Orthophosphate + NADP+ <=> L-Glutamyl 5-phosphate + NADPH + H+ (R03313, EC 1.2.1.41). Catalysed by glutamate-5-semialdehyde dehydrogenase: BSL056_06365, BSL056_10275.
3) L-Glutamate 5-semialdehyde <=> (S)-1-Pyrroline-5-carboxylate. L-Glutamate 5-semialdehyde <=> (S)-1-Pyrroline-5-carboxylate + H2O (R03314). Non-enzymatic.
4) (S)-1-Pyrroline-5-carboxylate <=> L-Proline. Reaction R01251 (BSL056_10285, BSL056_11735), as in step 3 of module M00972.

UDP-Glc biosynthesis, Glc => UDP-Glc (module M00549, complete in this genome)
1) alpha-D-Glucose <=> alpha-D-Glucose 6-phosphate. Reaction R01786 (BSL056_12270), as in step 1 of module M00001.
2) alpha-D-Glucose 6-phosphate <=> D-Glucose 1-phosphate. D-Glucose 1-phosphate <=> alpha-D-Glucose 6-phosphate (R00959, EC 5.4.2.2). Catalysed by phosphoglucomutase: BSL056_04680.
3) D-Glucose 1-phosphate <=> UDP-glucose. UTP + D-Glucose 1-phosphate <=> Diphosphate + UDP-glucose (R00289, EC 2.7.7.9). Catalysed by UTP--glucose-1-phosphate uridylyltransferase: BSL056_10155, BSL056_17830.

Assimilatory nitrate reduction, nitrate => ammonia (module M00531, complete in this genome)
1) Nitrate <=> Nitrite. Nitrite + Acceptor + H2O <=> Nitrate + Reduced acceptor (R00798, EC 1.7.99.-). Catalysed by assimilatory nitrate reductase catalytic subunit: BSL056_10220.
2) Nitrite <=> Ammonia. Ammonia + 3 NAD+ + 2 H2O <=> Nitrite + 3 NADH + 3 H+ (R00787, EC 1.7.1.4). Catalysed by nitrite reductase [NAD(P)H] small subunit: BSL056_10210; nitrite reductase [NAD(P)H] large subunit: BSL056_10215. Alternatively: Ammonia + 3 NADP+ + 2 H2O <=> Nitrite + 3 NADPH + 3 H+ (R00789, EC 1.7.1.4). Catalysed by nitrite reductase [NAD(P)H] small subunit: BSL056_10210; nitrite reductase [NAD(P)H] large subunit: BSL056_10215.

Arginine biosynthesis, ornithine => arginine (module M00844, complete in this genome)
1) Carbamoyl phosphate + L-Ornithine <=> L-Citrulline. Carbamoyl phosphate + L-Ornithine <=> Orthophosphate + L-Citrulline (R01398, EC 2.1.3.3). Catalysed by ornithine carbamoyltransferase: BSL056_05540.
2) L-Citrulline + L-Aspartate <=> N-(L-Arginino)succinate. ATP + L-Citrulline + L-Aspartate <=> AMP + Diphosphate + N-(L-Arginino)succinate (R01954, EC 6.3.4.5). Catalysed by argininosuccinate synthase: BSL056_14595.
3) N-(L-Arginino)succinate <=> L-Arginine + Fumarate. N-(L-Arginino)succinate <=> Fumarate + L-Arginine (R01086, EC 4.3.2.1). Catalysed by argininosuccinate lyase: BSL056_14590.

Kanosamine biosynthesis, glucose-6P => kanosamine (module M00877, complete in this genome)
1) D-Glucose 6-phosphate <=> 3-Dehydro-D-glucose 6-phosphate. D-Glucose 6-phosphate + NAD+ <=> 3-Dehydro-D-glucose 6-phosphate + NADH + H+ (R10519, EC 1.1.1.361). Catalysed by glucose-6-phosphate 3-dehydrogenase: BSL056_01705.
2) 3-Dehydro-D-glucose 6-phosphate <=> Kanosamine 6-phosphate. Kanosamine 6-phosphate + 2-Oxoglutarate <=> 3-Dehydro-D-glucose 6-phosphate + L-Glutamate (R10698, EC 2.6.1.104). Catalysed by 3-dehydro-glucose-6-phosphate---glutamate transaminase: BSL056_01695.
3) Kanosamine 6-phosphate <=> Kanosamine. Kanosamine 6-phosphate + H2O <=> Kanosamine + Orthophosphate (R10547, EC 3.1.3.92). Catalysed by kanosamine-6-phosphate phosphatase: BSL056_01700.

Lipoic acid biosynthesis, animals and bacteria, octanoyl-ACP => dihydrolipoyl-H => dihydrolipoyl-E2 (module M00883, complete in this genome)
1) Octanoyl-[acp] <=> [Glycine cleavage system H]-N6-octanoyl-L-lysine. Octanoyl-[acp] + Glycine cleavage system H <=> [Glycine cleavage system H]-N6-octanoyl-L-lysine + Acyl-carrier protein (R12428, EC 2.3.1.181). Catalysed by lipoyl(octanoyl) transferase: BSL056_12115.
2) [Glycine cleavage system H]-N6-octanoyl-L-lysine <=> Dihydrolipoylprotein. [Glycine cleavage system H]-N6-octanoyl-L-lysine + [Fe-S] cluster scaffold protein carrying a [4Fe-4S]2+ cluster + 2 S-Adenosyl-L-methionine + 2 Reduced [2Fe-2S] ferredoxin + 8 H+ <=> Dihydrolipoylprotein + [Fe-S] cluster scaffold protein + 2 Hydrogen sulfide + 4 Fe2+ + 2 L-Methionine + 2 5'-Deoxyadenosine + 2 Oxidized [2Fe-2S] ferredoxin (R12424, EC 2.8.1.8). Catalysed by lipoyl synthase: BSL056_16290.
3) Dihydrolipoylprotein <=> Enzyme N6-(dihydrolipoyl)lysine. Dihydrolipoylprotein + Lipoyl-carrier protein E2 <=> Glycine cleavage system H + Enzyme N6-(dihydrolipoyl)lysine (R12432, EC 2.3.1.204). Catalysed by lipoyl-[GcvH]:protein N-lipoyltransferase: BSL056_18615.

Cysteine biosynthesis, serine => cysteine (module M00021, complete in this genome)
1) L-Serine <=> O-Acetyl-L-serine. L-Serine + Acetyl-CoA <=> O-Acetyl-L-serine + CoA (R00586, EC 2.3.1.30). Catalysed by serine O-acetyltransferase: BSL056_00625, BSL056_05390.
2) O-Acetyl-L-serine + Hydrogen sulfide <=> L-Cysteine. O-Acetyl-L-serine + Hydrogen sulfide <=> L-Cysteine + Acetate (R00897, EC 2.5.1.47). Catalysed by cysteine synthase: BSL056_00450, BSL056_14925.

UDP-Gal biosynthesis, Gal => UDP-Gal (module M00554, complete in this genome)
1) alpha-D-Galactose <=> alpha-D-Galactose 1-phosphate. ATP + alpha-D-Galactose <=> ADP + alpha-D-Galactose 1-phosphate (R01092, EC 2.7.1.6). Catalysed by galactokinase: BSL056_18960.
2) alpha-D-Galactose 1-phosphate <=> UDP-alpha-D-galactose. UDP-glucose + alpha-D-Galactose 1-phosphate <=> D-Glucose 1-phosphate + UDP-alpha-D-galactose (R00955, EC 2.7.7.12). Catalysed by UDPglucose--hexose-1-phosphate uridylyltransferase: BSL056_18950.

Phosphate acetyltransferase-acetate kinase pathway, acetyl-CoA => acetate (module M00579, complete in this genome)
1) Acetyl-CoA <=> Acetyl phosphate. Acetyl-CoA + Orthophosphate <=> CoA + Acetyl phosphate (R00230, EC 2.3.1.8). Catalysed by phosphate acetyltransferase: BSL056_18680.
2) Acetyl phosphate <=> Acetate. ATP + Acetate <=> ADP + Acetyl phosphate (R00315, EC 2.7.2.1). Catalysed by acetate kinase: BSL056_14605.

beta-Oxidation (module M00087, partly present)
1) Palmitoyl-CoA <=> trans-Hexadec-2-enoyl-CoA. Reaction R01279. No gene is listed for this step.
2) trans-Hexadec-2-enoyl-CoA <=> (S)-3-Hydroxyhexadecanoyl-CoA. (S)-3-Hydroxyhexadecanoyl-CoA <=> trans-Hexadec-2-enoyl-CoA + H2O (R04738, EC 4.2.1.17). Catalysed by enoyl-CoA hydratase: BSL056_14270.
3) (S)-3-Hydroxyhexadecanoyl-CoA <=> 3-Oxopalmitoyl-CoA. (S)-3-Hydroxyhexadecanoyl-CoA + NAD+ <=> 3-Oxopalmitoyl-CoA + NADH + H+ (R04737, EC 1.1.1.35). Catalysed by 3-hydroxyacyl-CoA dehydrogenase: BSL056_16515.
4) 3-Oxopalmitoyl-CoA <=> Tetradecanoyl-CoA + Acetyl-CoA. Tetradecanoyl-CoA + Acetyl-CoA <=> CoA + 3-Oxopalmitoyl-CoA (R03991, EC 2.3.1.16). Catalysed by acetyl-CoA acyltransferase: BSL056_16510.
5) Tetradecanoyl-CoA <=> trans-Tetradec-2-enoyl-CoA. Reaction R03990. No gene is listed for this step.
6) trans-Tetradec-2-enoyl-CoA <=> (S)-3-Hydroxytetradecanoyl-CoA. (S)-3-Hydroxytetradecanoyl-CoA <=> trans-Tetradec-2-enoyl-CoA + H2O (R04740, EC 4.2.1.17). Catalysed by enoyl-CoA hydratase: BSL056_14270.
7) (S)-3-Hydroxytetradecanoyl-CoA <=> 3-Oxotetradecanoyl-CoA. (S)-3-Hydroxytetradecanoyl-CoA + NAD+ <=> 3-Oxotetradecanoyl-CoA + NADH (R04739, EC 1.1.1.35). Catalysed by 3-hydroxyacyl-CoA dehydrogenase: BSL056_16515.
8) 3-Oxotetradecanoyl-CoA <=> Lauroyl-CoA + Acetyl-CoA. Lauroyl-CoA + Acetyl-CoA <=> CoA + 3-Oxotetradecanoyl-CoA (R03858, EC 2.3.1.16). Catalysed by acetyl-CoA acyltransferase: BSL056_16510.
9) Lauroyl-CoA <=> 2-trans-Dodecenoyl-CoA. Reaction R03857. No gene is listed for this step.
10) 2-trans-Dodecenoyl-CoA <=> (S)-3-Hydroxydodecanoyl-CoA. (S)-3-Hydroxydodecanoyl-CoA <=> 2-trans-Dodecenoyl-CoA + H2O (R04170, EC 4.2.1.17). Catalysed by enoyl-CoA hydratase: BSL056_14270.
11) (S)-3-Hydroxydodecanoyl-CoA <=> 3-Oxododecanoyl-CoA. (S)-3-Hydroxydodecanoyl-CoA + NAD+ <=> 3-Oxododecanoyl-CoA + NADH + H+ (R04741, EC 1.1.1.35). Catalysed by 3-hydroxyacyl-CoA dehydrogenase: BSL056_16515.
12) 3-Oxododecanoyl-CoA <=> Decanoyl-CoA + Acetyl-CoA. Decanoyl-CoA + Acetyl-CoA <=> CoA + 3-Oxododecanoyl-CoA (R04742, EC 2.3.1.16). Catalysed by acetyl-CoA acyltransferase: BSL056_16510.
13) Decanoyl-CoA <=> trans-Dec-2-enoyl-CoA. Reaction R04754. No gene is listed for this step.
14) trans-Dec-2-enoyl-CoA <=> (S)-Hydroxydecanoyl-CoA. (S)-Hydroxydecanoyl-CoA <=> trans-Dec-2-enoyl-CoA + H2O (R04744, EC 4.2.1.17). Catalysed by enoyl-CoA hydratase: BSL056_14270.
15) (S)-Hydroxydecanoyl-CoA <=> 3-Oxodecanoyl-CoA. (S)-Hydroxydecanoyl-CoA + NAD+ <=> 3-Oxodecanoyl-CoA + NADH + H+ (R04743, EC 1.1.1.35). Catalysed by 3-hydroxyacyl-CoA dehydrogenase: BSL056_16515.
16) 3-Oxodecanoyl-CoA <=> Octanoyl-CoA + Acetyl-CoA. Octanoyl-CoA + Acetyl-CoA <=> CoA + 3-Oxodecanoyl-CoA (R03778, EC 2.3.1.16). Catalysed by acetyl-CoA acyltransferase: BSL056_16510.
17) Octanoyl-CoA <=> trans-Oct-2-enoyl-CoA. Reaction R03777. No gene is listed for this step.
18) trans-Oct-2-enoyl-CoA <=> (S)-3-Hydroxyoctanoyl-CoA. (S)-3-Hydroxyoctanoyl-CoA <=> trans-Oct-2-enoyl-CoA + H2O (R04746, EC 4.2.1.17). Catalysed by enoyl-CoA hydratase: BSL056_14270.
19) (S)-3-Hydroxyoctanoyl-CoA <=> 3-Oxooctanoyl-CoA. (S)-3-Hydroxyoctanoyl-CoA + NAD+ <=> 3-Oxooctanoyl-CoA + NADH + H+ (R04745, EC 1.1.1.35). Catalysed by 3-hydroxyacyl-CoA dehydrogenase: BSL056_16515.
20) 3-Oxooctanoyl-CoA <=> Hexanoyl-CoA + Acetyl-CoA. Hexanoyl-CoA + Acetyl-CoA <=> CoA + 3-Oxooctanoyl-CoA (R04747, EC 2.3.1.16). Catalysed by acetyl-CoA acyltransferase: BSL056_16510.
21) Hexanoyl-CoA <=> trans-Hex-2-enoyl-CoA. Reaction R04751. No gene is listed for this step.
22) trans-Hex-2-enoyl-CoA <=> (S)-Hydroxyhexanoyl-CoA. Reaction R04749. No gene is listed for this step.
23) (S)-Hydroxyhexanoyl-CoA <=> 3-Oxohexanoyl-CoA. (S)-Hydroxyhexanoyl-CoA + NAD+ <=> 3-Oxohexanoyl-CoA + NADH + H+ (R04748, EC 1.1.1.35). Catalysed by 3-hydroxyacyl-CoA dehydrogenase: BSL056_16515.
24) 3-Oxohexanoyl-CoA <=> Butanoyl-CoA + Acetyl-CoA. Acetyl-CoA + Butanoyl-CoA <=> CoA + 3-Oxohexanoyl-CoA (R01177, EC 2.3.1.16, 2.3.1.9). Catalysed by acetyl-CoA C-acetyltransferase: BSL056_13040; acetyl-CoA acyltransferase: BSL056_16510.
25) Butanoyl-CoA <=> Crotonoyl-CoA. Reaction R01175. No gene is listed for this step.
26) Crotonoyl-CoA <=> (S)-3-Hydroxybutanoyl-CoA. (S)-3-Hydroxybutanoyl-CoA <=> Crotonoyl-CoA + H2O (R03026, EC 4.2.1.150, 4.2.1.17). Catalysed by short-chain-enoyl-CoA hydratase: BSL056_10060; enoyl-CoA hydratase: BSL056_14270.
27) (S)-3-Hydroxybutanoyl-CoA <=> Acetoacetyl-CoA. (S)-3-Hydroxybutanoyl-CoA + NAD+ <=> Acetoacetyl-CoA + NADH + H+ (R01975, EC 1.1.1.35). Catalysed by 3-hydroxyacyl-CoA dehydrogenase: BSL056_16515.
28) Acetoacetyl-CoA <=> Acetyl-CoA. 2 Acetyl-CoA <=> CoA + Acetoacetyl-CoA (R00238, EC 2.3.1.16, 2.3.1.9). Catalysed by acetyl-CoA C-acetyltransferase: BSL056_13040; acetyl-CoA acyltransferase: BSL056_16510.

Heme biosynthesis, plants and bacteria, glutamate => heme (module M00121, partly present)
1) L-Glutamate <=> L-Glutamyl-tRNA(Glu). tRNA(Glu) + L-Glutamate + ATP <=> L-Glutamyl-tRNA(Glu) + Diphosphate + AMP (R05578, EC 6.1.1.24). Catalysed by nondiscriminating glutamyl-tRNA synthetase: BSL056_00620.
2) L-Glutamyl-tRNA(Glu) <=> (S)-4-Amino-5-oxopentanoate. Reaction R04109 (BSL056_13725), as in step 1 of module M00926.
3) (S)-4-Amino-5-oxopentanoate <=> 5-Aminolevulinate. Reaction R02272 (BSL056_04270, BSL056_13700), as in step 2 of module M00926.
4) 5-Aminolevulinate <=> Porphobilinogen. Reaction R00036 (BSL056_13705), as in step 3 of module M00926.
5) Porphobilinogen <=> Hydroxymethylbilane. Reaction R00084 (BSL056_13715), as in step 4 of module M00926.
6) Hydroxymethylbilane <=> Uroporphyrinogen III. Reaction R03165 (BSL056_10165, BSL056_13710), as in step 5 of module M00926.
7) Uroporphyrinogen III <=> Coproporphyrinogen III. Reaction R03197 (BSL056_05085), as in step 6 of module M00926.
8) Coproporphyrinogen III <=> Protoporphyrinogen IX. Coproporphyrinogen III + 2 S-Adenosyl-L-methionine <=> Protoporphyrinogen IX + 2 CO2 + 2 L-Methionine + 2 5'-Deoxyadenosine (R06895, EC 1.3.98.3). Catalysed by oxygen-independent coproporphyrinogen III oxidase: BSL056_04915, BSL056_12605.
9) Protoporphyrinogen IX <=> Protoporphyrin. Protoporphyrinogen IX + 3 Oxygen <=> Protoporphyrin + 3 Hydrogen peroxide (R03222, EC 1.3.3.4). Catalysed by protoporphyrinogen/coproporphyrinogen III oxidase: BSL056_05095.
10) Protoporphyrin <=> Heme. Protoporphyrin + Fe2+ <=> Heme + 2 H+ (R00310, EC 4.98.1.1). Catalysed by protoporphyrin/coproporphyrin ferrochelatase: BSL056_05090.
